One subsystem of Lactobacillus rossiae DSM 15814 (Tjmoutinho/Lactobacillus), a genome-scale metabolic model of Furfurilactobacillus rossiae DSM 15814: 11 reactions and 22 genes.
The model file names no subsystems; reactions are grouped by the subsystem or pathway that their identifiers have in BiGG, VMH, KEGG or MetaCyc, so a group may be only a fragment of its pathway.

reaction | equation | compartment | EC | gene rule | PMID
ATP:D-ribulose 5-phosphotransferase | ATP + D-Ribulose <-> ADP + H+ + D-Ribulose5-phosphate | cytosol | 2.7.1.16, 2.7.1.47 | 1114972_._6_._peg_._631 | -
D-xylose aldose-ketose-isomerase | Xylose <-> D-Lyxulose | cytosol | 5.3.1.5 | 1114972_._6_._peg_._948 or 1114972_._6_._peg_._1740 | -
ATP:D-xylulose 5-phosphotransferase | ATP + D-Lyxulose <-> ADP + H+ + D-Xylulose5-phosphate | cytosol | 2.7.1.17 | 1114972_._6_._peg_._2169 or 1114972_._6_._peg_._949 | -
L-ribulose-5-phosphate 4-epimerase | L-ribulose-5-phosphate <-> D-Xylulose5-phosphate | cytosol | 5.1.3.4 | 1114972_._6_._peg_._1 or 1114972_._6_._peg_._1208 or 1114972_._6_._peg_._630 | -
UTP:alpha-D-glucose-1-phosphate uridylyltransferase | UTP + Glucose-1-phosphate <-> PPi + UDP-glucose | cytosol | 2.7.7.9 | 1114972_._6_._peg_._1651 | -
2-Dehydro-3-deoxy-D-gluconate:NAD+ 5-oxidoreductase | NAD + 2-keto-3-deoxygluconate <-> NADH + H+ + 2,5-Diketo-3-deoxy-D-gluconate | cytosol | 1.1.1.125, 1.1.1.127 | (1114972_._6_._peg_._2398 or 1114972_._6_._peg_._2641) or (1114972_._6_._peg_._2398 or 1114972_._6_._peg_._2641) | -
L-Arabitol:NADP+ 1-oxidoreductase | NADP + L-Lyxitol <-> NADPH + H+ + L-Arabinose | cytosol | 1.1.1.21 | 1114972_._6_._peg_._1445 or 1114972_._6_._peg_._2362 or 1114972_._6_._peg_._2382 or 1114972_._6_._peg_._260 | -
L-Arabinose aldose-ketose-isomerase | L-Arabinose <-> L-Ribulose | cytosol | 5.3.1.4 | 1114972_._6_._peg_._629 or 1114972_._6_._peg_._1497 | -
ATP:L-ribulose 5-phosphotransferase | ATP + L-Ribulose <-> ADP + H+ + L-ribulose-5-phosphate | cytosol | 2.7.1.16 | 1114972_._6_._peg_._631 | -
L-ribulose-5-phosphate 3-epimerase | L-ribulose-5-phosphate <-> L-Xylulose 5-phosphate | cytosol | 5.-.-.-, 5.1.3.1, 5.1.3.22 | 1114972_._6_._peg_._1471 or 1114972_._6_._peg_._1697 or 1114972_._6_._peg_._635 or 1114972_._6_._peg_._943 | -
L-xylulose 1-phosphate glycolaldehyde-lyase (glycerone-phosphate-forming) | L-Xylulose 1-phosphate <-> Glycerone-phosphate + Glycolaldehyde | cytosol | 4.1.2.19 | 1114972_._6_._peg_._822 | -

Genes: 1114972_._6_._peg_._2169, 1114972_._6_._peg_._949, 1114972_._6_._peg_._1, 1114972_._6_._peg_._1208, 1114972_._6_._peg_._630, 1114972_._6_._peg_._631, 1114972_._6_._peg_._629, 1114972_._6_._peg_._1497, 1114972_._6_._peg_._948, 1114972_._6_._peg_._1740, 1114972_._6_._peg_._1651, 1114972_._6_._peg_._2398, 1114972_._6_._peg_._2641, 1114972_._6_._peg_._1471, 1114972_._6_._peg_._1697, 1114972_._6_._peg_._635, 1114972_._6_._peg_._943, 1114972_._6_._peg_._1445, 1114972_._6_._peg_._2362, 1114972_._6_._peg_._2382, 1114972_._6_._peg_._260, 1114972_._6_._peg_._822

Subsystem: Pentose and glucuronate interconversions